One subsystem of AGORA2 Neisseria meningitidis 2842STDY5881431, a genome-scale metabolic model of Neisseria meningitidis 2842STDY5881431, version 2.01: 17 reactions and 11 genes.
Reactions are grouped by the subsystem they have in other AGORA2 strains.

- 5 Methyltetrahydropteroyltri L glutamate + S-Adenosyl-L-homocysteine + H+ <-> S-Adenosyl-L-methionine + Tetrahydropteroyltri L glutamate in the cytoplasm. Methyltransferase (EC 2.1.1.-), encoded by A1S89_RS06380. MetaNetX MNXR29256.
- S-Adenosyl-L-homocysteine + H2O <-> Adenine + S-Ribosyl-L-homocysteine in the cytoplasm. S-adenosylhomocysteine nucleosidase reversible (EC 3.2.2.9), encoded by A1S89_RS00850 and A1S89_RS00850. MetaNetX MNXR579.
- S-Ribosyl-L-homocysteine -> 4,5-dihydroxy-2,3-pentanedione + L-homocysteine in the cytoplasm. S-ribosylhomocysteine cleavage enzyme (EC 4.4.1.21), encoded by A1S89_RS10230. MetaNetX MNXR4623.
- O-Acetyl-L-homoserine + Reduced thioredoxin + thiosulfate(2-) <-> Acetate + H+ + L-homocysteine + Sulfite + Oxidized thioredoxin in the cytoplasm. O-Acetyl-L-homoserine acetate-lyase (EC 2.5.1.49), encoded by A1S89_RS03060. MetaNetX MNXR93985.
- O-Acetyl-L-serine + Reduced thioredoxin + thiosulfate(2-) <-> Acetate + L-cysteine + H+ + Sulfite + Oxidized thioredoxin in the cytoplasm. cysteine synthase (Thiosulfate) (EC 2.5.1.47), encoded by A1S89_RS00875. MetaNetX MNXR82091.
- O-Acetyl-L-homoserine + L-cysteine -> Acetate + L-cystathionine + H+ in the cytoplasm. O-Acetyl-L-homoserine succinate-lyase (adding cysteine) (EC 2.5.1.48), encoded by A1S89_RS00675. MetaNetX MNXR79604.
- L-cysteine + O-Succinyl-L-homoserine <-> L-cystathionine + H+ + Succinate in the cytoplasm. O-succinylhomoserine lyase reversible (EC 4.2.99.9), encoded by A1S89_RS00675. MetaNetX MNXR15065.
- L-Methionine Sulfoxide + Reduced thioredoxin <-> H2O + L-methionine + Oxidized thioredoxin in the cytoplasm. L-methionine-S-oxide reductase, reversible (EC 1.8.4.13, 1.8.4.14), encoded by A1S89_RS08690. MetaNetX MNXR83306.
- ATP + H2O + L-methionine -> S-Adenosyl-L-methionine + phosphate + Diphosphate in the cytoplasm. Methionine Adenosyltransferase (EC 2.5.1.6), encoded by A1S89_RS04470. Rhea 21083; KEGG R00177; MetaNetX MNXR101407.
- 5 Methyltetrahydropteroyltri L glutamate + L-homocysteine -> L-methionine + Tetrahydropteroyltri L glutamate in the cytoplasm. 5 methyltetrahydropteroyltriglutamate homocysteine S methyltransferase (EC 2.1.1.14), encoded by A1S89_RS06380. MetaNetX MNXR7613.
- Acetyl-CoA + L-homoserine <-> O-Acetyl-L-homoserine + CoA in the cytoplasm. homoserine O-trans-acetylase (EC 2.3.1.31), encoded by A1S89_RS06405. MetaNetX MNXR3046.
- O-Acetyl-L-homoserine + Hydrogen sulfide -> Acetate + H+ + L-homocysteine in the cytoplasm. O-acetylhomoserine (thiol)-lyase (EC 2.5.1.49), encoded by A1S89_RS03060. MetaNetX MNXR30666.
- Phosphoadenosine phosphosulfate + Reduced thioredoxin -> 2 H+ + adenosine 3,5-bismonophosphate(4-) + Sulfite + Oxidized thioredoxin in the cytoplasm. RE3009C, encoded by A1S89_RS03255 and A1S89_RS03255. MetaNetX MNXR83571.
- Acetyl-CoA + L-serine -> O-Acetyl-L-serine + CoA in the cytoplasm. Serine acetyltransferase (EC 2.3.1.30), encoded by A1S89_RS07065. MetaNetX MNXR4808.
- O-Acetyl-L-serine + Hydrogen sulfide -> Acetate + L-cysteine + H+ in the cytoplasm. cysteine synthase (EC 2.5.1.47), encoded by A1S89_RS00875. MetaNetX MNXR30965.
- Hydrogen sulfide + O-Succinyl-L-homoserine -> H+ + L-homocysteine + Succinate in the cytoplasm. O-succinylhomoserine lyase (H2S), irreversible (EC 4.2.99.9), encoded by A1S89_RS03060. MetaNetX MNXR32404.
- H2O + O-Succinyl-L-homoserine -> 2-Oxobutanoate + H+ + Ammonium + Succinate in the cytoplasm. O-succinylhomoserine lyase (elimination), encoded by A1S89_RS00675.

Genes: A1S89_RS06380, A1S89_RS00850, A1S89_RS03060, A1S89_RS00875, A1S89_RS06405, A1S89_RS04470, A1S89_RS00675, A1S89_RS08690, A1S89_RS03255, A1S89_RS10230, A1S89_RS07065

Subsystem: Methionine and cysteine metabolism